# Base excision repair - Helicobacter pylori Shi112
KEGG pathway hhp03410
Organism: Helicobacter pylori Shi112 (Prokaryotes > Bacteria > Campylobacterota > Helicobacter)
Projected from a reference pathway through KEGG orthologs, so not all of it need apply to this organism.
Class: Genetic Information Processing > Replication and repair

Base excision repair (BER) is the predominant DNA damage repair pathway for the processing of small base lesions, derived from oxidation and alkylation damages. BER is normally defined as DNA repair initiated by lesion-specific DNA glycosylases and completed by either of the two sub-pathways: short-patch BER where only one nucleotide is replaced and long-patch BER where 2-13 nucleotides are replaced. Each sub-pathway of BER relies on the formation of protein complexes that assemble at the site of the DNA lesion and facilitate repair in a coordinated fashion. This process of complex formation appears to provide an increase in specificity and efficiency to the BER pathway, thereby facilitating the maintenance of genome integrity by preventing the accumulation of highly toxic repair intermediates.

Genes:
* HPSH112_04105: endonuclease III [K10773; EC 3.2.2.-, 4.2.99.18]
* HPSH112_06755: uracil-DNA glycosylase [K03648; EC 3.2.2.27]
* HPSH112_00690: DNA glycosylase MutY [K03575; EC 3.2.2.31]
* HPSH112_03765: hypothetical protein [K21929; EC 3.2.2.27]
* HPSH112_07705: exodeoxyribonuclease III [K01142; EC 3.1.11.2]
* HPSH112_01995: single-stranded-DNA-specific exonuclease [K07462; EC 3.1.-.-]
* ligA (HPSH112_03950): NAD-dependent DNA ligase LigA [K01972; EC 6.5.1.2]
